One subsystem of iY75_1357 (pascalaldo/bigg_models_data), a genome-scale metabolic model of an organism or community that the file does not name: 19 reactions and 19 genes.

reaction | equation | compartment | EC | gene rule | PMID
aspartate kinase | L-Aspartate + ATP ⇌ ADP + 4-Phospho-L-aspartate | cytosol | 2.7.2.4 | Y75_p0002 or Y75_p3247 or Y75_p3911 | -
aspartate-semialdehyde dehydrogenase | NADP+ + L-Aspartate 4-semialdehyde + Phosphate ⇌ NADPH + 4-Phospho-L-aspartate + H+ | cytosol | 1.2.1.11 | Y75_p3744 | -
L-allo-threonine dehydrogenase | NADP+ + L-Allo-threonine ⇌ NADPH + L-2-Amino-3-oxobutanoate + H+ | cytosol | 1.1.1.381 | Y75_p1514 | -
L-2-amino-3-oxobutanoate decarboxylation (spontaneous) | L-2-Amino-3-oxobutanoate + H+ → CO2 + Aminoacetone | cytosol | 1.1.1.381 | none (spontaneous) | -
aminopropanol dehydrogenase reversible | NADH + Aminoacetone + H+ ⇌ 1-Aminopropan-2-ol + NAD+ | cytosol | 1.1.1.75, 2.3.1.37 | Y75_p3242 | -
homoserine dehydrogenase (NADPH) | NADP+ + L-Homoserine ⇌ NADPH + L-Aspartate 4-semialdehyde + H+ | cytosol | 1.1.1.3 | Y75_p3247 or Y75_p0002 | -
dihydrodipicolinate synthase | L-Aspartate 4-semialdehyde + Pyruvate → 2,3-Dihydrodipicolinate + 2 H2O + H+ | cytosol | - | Y75_p2431 | -
dihydrodipicolinate reductase (NADPH) | 2,3-Dihydrodipicolinate + NADPH + H+ → NADP+ + 2,3,4,5-Tetrahydrodipicolinate | cytosol | 1.3.1.26 | Y75_p0031 | -
tetrahydrodipicolinate succinylase | 2,3,4,5-Tetrahydrodipicolinate + H2O + Succinyl-CoA → N-Succinyl-2-L-amino-6-oxoheptanedioate + CoA | cytosol | 2.3.1.117 | Y75_p0162 | -
succinyldiaminopimelate transaminase | N-Succinyl-LL-2,6-diaminoheptanedioate + 2-Oxoglutarate ⇌ L-Glutamate + N-Succinyl-2-L-amino-6-oxoheptanedioate | cytosol | 2.6.1.17 | Y75_p3816 | -
homoserine kinase | ATP + L-Homoserine → O-Phospho-L-homoserine + ADP + H+ | cytosol | 2.7.1.39 | Y75_p0003 | -
threonine synthase | O-Phospho-L-homoserine + H2O → L-Threonine + Phosphate | cytosol | 4.2.3.1 | Y75_p0004 | -
Threonine aldolase | L-Threonine → Acetaldehyde + Glycine | cytosol | - | Y75_p2504 or Y75_p0843 | -
phospho-L-threonine phosphatase (periplasmic) | L-Threonine O-3-phosphate + H2O → L-Threonine + Phosphate | periplasm | 3.1.3 | Y75_p3942 | -
succinyl-diaminopimelate desuccinylase | N-Succinyl-LL-2,6-diaminoheptanedioate + H2O → LL-2,6-Diaminoheptanedioate + Succinate | cytosol | 3.5.1.18 | Y75_p2424 | -
diaminopimelate epimerase | LL-2,6-Diaminoheptanedioate ⇌ meso-2,6-Diaminoheptanedioate | cytosol | 5.1.1.7 | Y75_p3368 | -
diaminopimelate decarboxylase | meso-2,6-Diaminoheptanedioate + H+ → CO2 + L-Lysine | cytosol | 4.1.1.20 | Y75_p2772 | -
lysine decarboxylase | L-Lysine + H+ → 1,5-Diaminopentane + CO2 | cytosol | 4.1.1.18 | Y75_p0182 | -
L-allo-Threonine Aldolase | L-Allo-threonine → Acetaldehyde + Glycine | cytosol | - | Y75_p2504 or Y75_p0843 | -

Subsystem: Threonine and Lysine Metabolism